Cardiolipin Biosynthesis CL(14:0/16:1(9Z)/18:0/16:0) (SMP0274548)

Organism: Mus musculus
Category: Metabolite Pathway / Metabolic

Description:
Cardiolipin (CL) is an important component of the inner mitochondrial membrane where it constitutes about 20% of the total lipid composition. It is essential for the optimal function of numerous enzymes that are involved in mitochondrial energy metabolism (Wikipedia). Cardiolipin biosynthesis occurs mainly in the mitochondria, but there also exists an alternative synthesis route for CDP-diacylglycerol that takes place in the endoplasmic reticulum. This second route may supplement this pathway. All membrane-localized enzymes are coloured dark green in the image. First, dihydroxyacetone phosphate (or glycerone phosphate) from glycolysis is used by the cytosolic enzyme glycerol-3-phosphate dehydrogenase [NAD(+)] to synthesize sn-glycerol 3-phosphate. Second, the mitochondrial outer membrane enzyme glycerol-3-phosphate acyltransferase esterifies an acyl-group to the sn-1 position of sn-glycerol 3-phosphate to form 1-acyl-sn-glycerol 3-phosphate (lysophosphatidic acid or LPA). Third, the enzyme 1-acyl-sn-glycerol-3-phosphate acyltransferase converts LPA into phosphatidic acid (PA or 1,2-diacyl-sn-glycerol 3-phosphate) by esterifying an acyl-group to the sn-2 position of the glycerol backbone. PA is then transferred to the inner mitochondrial membrane to continue cardiolipin synthesis. Fourth, magnesium-dependent phosphatidate cytidylyltransferase catalyzes the conversion of PA into CDP-diacylglycerol. Fifth, CDP-diacylglycerol--glycerol-3-phosphate 3-phosphatidyltransferase synthesizes phosphatidylglycerophosphate (PGP). Sixth, phosphatidylglycerophosphatase and protein-tyrosine phosphatase dephosphorylates PGP to form phosphatidylglycerol (PG). Last, cardiolipin synthase catalyzes the synthesis of cardiolipin by transferring a phosphatidyl group from a second CDP-diacylglycerol to PG. It requires a divalent metal cation cofactor.

References:
PMID 3027100, PMID 3755721, PMID 3015943, PMID 1721057, PMID 16682971, PMID 16141072